Lysine degradation in Bradyrhizobium japonicum USDA 6
Subsystem of Path2Models BMID000000141451, a genome-scale metabolic model of Bradyrhizobium japonicum USDA 6. It holds 10 reactions and 27 genes.
The model assigns no subsystems; reactions are grouped by the KEGG pathway of their KEGG reaction, so a group may be only a fragment of its pathway. Arrows are two-way because the pipeline did not curate directions.

1. (S)-3-Hydroxybutanoyl-CoA:NAD+ oxidoreductase (MNXR2899_i), EC 1.1.1.157, 1.1.1.211, 1.1.1.35
   H(+) + NADH(2-) + acetoacetyl-CoA(4-) <=> (S)-3-hydroxybutanoyl-CoA(4-) + NAD(+)  (intracellular)
   Genes: BJ6T_74090 or BJ6T_84430 or BJ6T_87130 or BJ6T_14820 or BJ6T_34780 or BJ6T_36220

2. (S)-3-Hydroxybutanoyl-CoA hydro-lyase (MNXR1863_i), EC 4.2.1.-, 4.2.1.116, 4.2.1.17, 4.2.1.55
   H2O + crotonoyl-CoA(4-) <=> (S)-3-hydroxybutanoyl-CoA(4-)  (intracellular)
   Genes: BJ6T_21180 or BJ6T_58800 or BJ6T_67310 or BJ6T_74090 or BJ6T_87130

3. Butanoyl-CoA:(acceptor) 2,3-oxidoreductase (MNXR410_i), EC 1.3.1.44, 1.3.8.1, 1.3.99.2
   H(+) + NADH(2-) + crotonoyl-CoA(4-) <=> butanoyl-CoA + NAD(+)  (intracellular)
   Genes: BJ6T_74110

4. Acetyl-CoA:acetyl-CoA C-acetyltransferase (MNXR341_i), EC 2.3.1.16, 2.3.1.9
   CoA + acetoacetyl-CoA(4-) <=> 2 acetyl-CoA(4-)  (intracellular)
   Genes: BJ6T_02450 or BJ6T_15350 or BJ6T_19080 or BJ6T_35290 or BJ6T_44530 or BJ6T_58870 or BJ6T_59120 or BJ6T_68310 or BJ6T_74100 or BJ6T_84410 or BJ6T_87120

5. L-2-aminoadipate:2-oxoglutarate aminotransferase (MNXR30562_i), EC 2.6.1.39
   2-oxoglutarate + L-2-aminoadipate <=> 2-oxoadipate(2-) + L-glutamate  (intracellular)
   Genes: BJ6T_71910

6. 2-Oxoadipate:lipoamde 2-oxidoreductase(decarboxylating and acceptor-succinylating) (MNXR48472_i), EC 1.2.4.2
   2 H(+) + 2-oxoadipate(2-) + Enzyme N6-(lipoyl)lysine <=> CO(2) + [Dihydrolipoyllysine-residue succinyltransferase] S-glutaryldihydrolipoyllysine  (intracellular)
   Genes: BJ6T_04210

7. Glutaryl-CoA:dihydrolipoamide S-succinyltransferase (MNXR15077_i), EC 2.3.1.61
   dihydrolipoylprotein + glutaryl-CoA(5-) <=> CoA + [Dihydrolipoyllysine-residue succinyltransferase] S-glutaryldihydrolipoyllysine  (intracellular)
   Genes: BJ6T_04200

8. Glutaryl-CoA:(acceptor) 2,3-oxidoreductase (decarboxylating) (MNXR58248_i), EC 1.3.8.6, 1.3.99.7
   CO(2) + crotonoyl-CoA(4-) + a reduced electron-transfer flavoprotein <=> Electron-transferring flavoprotein + glutaryl-CoA(5-)  (intracellular)
   Genes: BJ6T_71870

9. D-Lysine:2-oxocarboxylate aminotransferase (MNXR15177_i), EC 2.6.1.21
   a 2-oxocarboxylate + D-lysinium(1+) <=> a D-amino acid + 6-amino-2-oxohexanoic acid zwitterion  (intracellular)
   Genes: BJ6T_17010

10. L-lysine,NADPH:oxygen oxidoreductase (6-hydroxylating) (MNXR6565_i), EC 1.14.13.59
   H2O + N(6)-hydroxy-L-lysine zwitterion + NADP(+) <=> dioxygen + NADPH + L-lysinium(1+)  (intracellular)
   Genes: BJ6T_77190

Genes: BJ6T_74090, BJ6T_84430, BJ6T_87130, BJ6T_14820, BJ6T_34780, BJ6T_36220, BJ6T_21180, BJ6T_58800, BJ6T_67310, BJ6T_02450, BJ6T_15350, BJ6T_19080, BJ6T_35290, BJ6T_44530, BJ6T_58870, BJ6T_59120, BJ6T_68310, BJ6T_74100, BJ6T_84410, BJ6T_87120, BJ6T_71910, BJ6T_17010, BJ6T_04210, BJ6T_71870, BJ6T_77190, BJ6T_04200, BJ6T_74110